One subsystem of SRR9205751.asm1 (Gibbons-Lab/2021_microbiome_course_data), a genome-scale metabolic model of an organism or community that the file does not name: 6 reactions and 6 genes.
The model file names no subsystems; reactions are grouped by the subsystem or pathway that their identifiers have in BiGG, VMH, KEGG or MetaCyc, so a group may be only a fragment of its pathway.

reaction | equation | compartment | EC | gene rule | PMID
Se-Adenosylselenohomocysteine hydrolase | H2O + Se-Adenosylselenohomocysteine → Adenosine + Selenohomocysteine | cytosol | 3.3.1.1 | k141_6_351 | -
Se-Adenosylselenohomocysteine hydrolase | H2O + Se-Adenosylselenohomocysteine ⇌ Adenosine + Selenohomocysteine | cytosol | 3.3.1.1 | k141_6_351 | -
Selenate adenylyltransferase | ATP + H+ + Selenate → Adenylylselenate + Diphosphate | cytosol | 2.7.7.4 | k141_28_73 or (k141_28_74 and k141_28_75) | -
Adenylyl-selenate kinase | Adenylylselenate + ATP → 3'-Phosphoadenylylselenate + ADP + H+ | cytosol | 2.7.1.25 | k141_28_73 or (k141_28_74 and k141_28_75) | -
O3-Acetyl-L-serine acetate-lyase (adding hydrogen sulfide), cytosol | O-Acetyl-L-serine + Selenide → Acetate + Selenocysteine | cytosol | 2.5.1.47 | k141_6_65 | -
Selenocysteine lyase (nadph) | NADPH + Selenocysteine → L-Alanine + NADP+ + Selenide | cytosol | - | k141_110_71 | -

Genes: k141_6_65, k141_28_73, k141_28_74, k141_28_75, k141_6_351, k141_110_71

Subsystem: Selenoamino acid metabolism